bin_169 (David-Lee86/min-com-choc): cyanuric acid degradation II
Organism: an organism or community that the file does not name
5 reactions and 1 gene.

reaction | equation | compartment | EC | gene rule | PMID
RXN-20062 | cyanuric acid + H2O -> 1-carboxybiuret + H+ | cytosol | - | - | -
RXN-20066 | 1-carboxybiuret + H+ -> biuret + CO2 | cytosol | - | - | -
RXN-8930: biuret amidohydrolase | biuret + H2O -> urea-1-carboxylate + ammonium | cytosol | - | bin_169_contig5_15836_17233_- | -
RXN-20065 | urea-1-carboxylate + H2O -> 2 carbamate + H+ | cytosol | - | - | -
RXN0-5222: cyanase | carbamate + 2 H+ -> CO2 + ammonium | cytosol | - | - | -